Reactions with no subsystem in Escherichia coli (strain B / BL21-DE3) (part 2 of 6)
Subsystem of Path2Models BMID000000142235, a genome-scale metabolic model of Escherichia coli (strain B / BL21-DE3). It holds 872 reactions and 689 genes.

148. 2-oxo-acid carboxy-lyase (aldehyde-forming) (MNXR14641_i), EC 4.1.1.1
   H(+) + a 2-oxocarboxylate ⇌ CO(2) + aldehyde  (intracellular)
   Genes: MetaCyc_GIYE_4285_MONOMER

149. alcohol:azurin oxidoreductase (MNXR37389_i), EC 1.1.9.1
   a primary alcohol + an oxidized azurin ⇌ aldehyde + a reduced azurin  (intracellular)
   Genes: MetaCyc_GIYE_318_MONOMER

150. MNXR37387_i, EC 1.1.2.8
   a primary alcohol + 2 an oxidized cytochrome c550 ⇌ aldehyde + 2 a reduced cytochrome c550  (intracellular)
   Genes: MetaCyc_GIYE_318_MONOMER

151. MNXR37386_i, EC 1.1.2.7
   2 an oxidized cytochrome cL + a primary alcohol ⇌ 2 a reduced cytochrome cL + aldehyde  (intracellular)
   Genes: MetaCyc_GIYE_318_MONOMER

152. aldehyde:NADP+ oxidoreductase (MNXR7114_i), EC 1.2.1.4, 1.2.1.5
   H2O + aldehyde + NADP(+) ⇌ 2 H(+) + NADPH + fatty acid anion  (intracellular)
   Genes: MetaCyc_GIYE_1513_MONOMER

153. Acyl phosphate phosphohydrolase (MNXR6741_i), EC 3.6.1.7
   H(+) + fatty acid anion + phosphate ⇌ acyl monophosphate + H2O  (intracellular)
   Genes: MetaCyc_GIYE_1003_MONOMER

154. MNXR61872_i, EC 3.5.1.14
   H2O + an N-acylated aliphatic-L-amino acid ⇌ fatty acid anion + an aliphatic L-amino acid  (intracellular)
   Genes: MetaCyc_GIYE_1348_MONOMER or MetaCyc_GIYE_1349_MONOMER

155. Acyl-CoA hydrolase (MNXR10704_i), EC 3.1.2.18, 3.1.2.19, 3.1.2.20
   H2O + acyl-CoA ⇌ H(+) + CoA + fatty acid anion  (intracellular)
   Genes: MetaCyc_GIYE_412_MONOMER or MetaCyc_GIYE_696_MONOMER

156. primary_alcohol:NADP+ oxidoreductase (MNXR14636_i), EC 1.1.1.2, 1.1.1.71
   H(+) + aldehyde + NADPH ⇌ NADP(+) + a primary alcohol  (intracellular)
   Genes: MetaCyc_GIYE_318_MONOMER or MetaCyc_GIYE_2894_MONOMER

157. phosphate-monoester phosphohydrolase (MNXR56440_i), EC 3.1.3.1, 3.1.3.2
   a primary alcohol + phosphate ⇌ phosphate monoester (0) + H2O  (intracellular)
   Genes: MetaCyc_GIYE_2610_MONOMER or MetaCyc_GIYE_3975_MONOMER or MetaCyc_GIYE_338_MONOMER

158. MNXR61891_i, EC 3.2.1.31
   acceptor beta-D-glucuronoside + H2O ⇌ a primary alcohol + D-glucuronate  (intracellular)
   Genes: MetaCyc_GIYE_1601_MONOMER

159. Glycerophosphodiester glycerophosphohydrolase (MNXR59196_i), EC 3.1.4.46
   H2O + glycerol 1-phosphodiester ⇌ H(+) + sn-glycerol 3-phosphate(2-) + a primary alcohol  (intracellular)
   Genes: MetaCyc_GIYE_2163_MONOMER or MetaCyc_GIYE_3318_MONOMER

160. Acetic-ester acetylhydrolase (MNXR59172_i), EC 3.1.1.6
   H2O + acetyl ester ⇌ H(+) + acetate + a primary alcohol  (intracellular)
   Genes: MetaCyc_GIYE_435_MONOMER

161. MNXR61450_i, EC 1.11.1.15
   [protein]-disulfide + H2O + a primary alcohol ⇌ alkyl hydroperoxide + 2 peptidyl-cysteine  (intracellular)
   Genes: MetaCyc_GIYE_567_MONOMER or MetaCyc_GIYE_568_MONOMER

162. MNXR63926_i, EC 1.11.1.15
   thioredoxin + alkyl hydroperoxide ⇌ thioredoxin disulfide + H2O + a primary alcohol  (intracellular)
   Genes: MetaCyc_GIYE_1335_MONOMER or MetaCyc_GIYE_2377_MONOMER or MetaCyc_GIYE_567_MONOMER or MetaCyc_GIYE_568_MONOMER

163. O3-acetyl-L-serine:thiosulfate 2-amino-2-carboxyethyltransferase (reducing, L-cysteine-forming) (MNXR15807_i), EC 2.5.1.47, 2.5.1.49, 4.2.99.8
   H(+) + thioredoxin + trioxidosulfanidosulfate(1-) + O-acetyl-L-serine zwitterion ⇌ thioredoxin disulfide + acetate + L-cysteine zwitterion + HSO(3)(-)  (intracellular)
   Genes: B21_02275 or B21_02282

164. citrate oxaloacetate-lyase (forming acetate from the pro-S carboxymethyl group of citrate) (MNXR1171_i), EC 4.1.3.6
   citrate ⇌ acetate + oxaloacetate  (intracellular)
   Genes: B21_00572 or B21_00573 or B21_00574 or B21_00669 or MetaCyc_GIYE_576_MONOMER or MetaCyc_GIYE_577_MONOMER or MetaCyc_GIYE_578_MONOMER

165. O3-Acetyl-L-serine acetate-lyase (adding hydrogen sulfide) (MNXR15376_i), EC 2.5.1.47
   2 H(+) + acetate + L-selenocysteine zwitterion ⇌ H(+) + O-acetyl-L-serine zwitterion + hydrogen selenide  (intracellular)
   Genes: MetaCyc_GIYE_2319_MONOMER or MetaCyc_GIYE_2326_MONOMER

166. MNXR61935_i, EC 3.1.1.6
   H2O + 13-sophorosyloxydocosanoate 6',6''-diacetate ⇌ H(+) + acetate + 13-[O(2')-β-D-glucopyranosyl-β-D-glucopyranosyloxy]docosanoate O(6'')-acetate  (intracellular)
   Genes: MetaCyc_GIYE_435_MONOMER

167. MNXR32316_i, EC 2.1.1.152
   H(+) + S-adenosyl-L-homocysteine + acetate + precorrin-6A ⇌ precorrin-5(8-) + S-adenosyl-L-methionine + H2O  (intracellular)

168. MNXR64212_i, EC 2.1.1.35
   H(+) + S-adenosyl-L-homocysteine + a tRNA containing 5-methyluridine54 ⇌ S-adenosyl-L-methionine + a tRNA uridine54  (intracellular)
   Genes: MetaCyc_GIYE_3886_MONOMER

169. S-adenosyl-L-methionine:(E)-prop-1-ene-1,2,3-tricarboxylate 2'-O-methyltransferase (MNXR441_i), EC 2.1.1.144
   trans-aconitate(3-) + S-adenosyl-L-methionine ⇌ S-adenosyl-L-homocysteine + (2E)-3-(methoxycarbonyl)pent-2-enedioate(2-)  (intracellular)
   Genes: MetaCyc_GIYE_1507_MONOMER

170. MNXR23725_i, EC 2.1.1.64
   H(+) + S-adenosyl-L-homocysteine + ubiquinol-10 ⇌ S-adenosyl-L-methionine + 3-demethylubiquinol-10  (intracellular)
   Genes: MetaCyc_GIYE_2156_MONOMER

171. MNXR22837_i, EC 2.1.1.-
   H(+) + dihydrosterculate + S-adenosyl-L-homocysteine ⇌ S-adenosyl-L-methionine + oleate  (intracellular)
   Genes: MetaCyc_GIYE_1647_MONOMER

172. MNXR36765_i, EC 2.1.1.131
   2 H(+) + precorrin-4(8-) + S-adenosyl-L-homocysteine ⇌ S-adenosyl-L-methionine + precorrin-3B  (intracellular)

173. MNXR37261_i, EC 1.14.13.83
   H2O + NAD(+) + precorrin-3B ⇌ H(+) + NADH(2-) + precorrin-3A(7-) + dioxygen  (intracellular)

174. MNXR22349_i
   NADH(2-) + H2O ⇌ (6R)-6beta-hydroxy-1,4,5,6-tetrahydronicotinamide adenine dinucleotide  (intracellular)

175. MNXR21100_i, EC 1.1.1.1
   H(+) + NADH(2-) + 3-methoxy-4-hydroxyphenylglycolaldehyde ⇌ 3-methoxy-4-hydroxyphenylglycol + NAD(+)  (intracellular)
   Genes: MetaCyc_GIYE_1469_MONOMER

176. MNXR23954_i, EC 1.3.1.9
   H(+) + NADH(2-) + a trans hexadecenoyl-[acp] ⇌ a palmitoyl-[acp] + NAD(+)  (intracellular)
   Genes: MetaCyc_GIYE_1299_MONOMER

177. MNXR63788_i, EC 2.3.1.41
   H(+) + a palmitoyl-[acp] + malonyl-CoA ⇌ a 3-oxo-stearoyl-[acp] + CoA + CO(2)  (intracellular)
   Genes: MetaCyc_GIYE_1120_MONOMER or MetaCyc_GIYE_1124_MONOMER or MetaCyc_GIYE_2246_MONOMER

178. MNXR23932_i, EC 1.1.1.100
   H(+) + a 3-oxo-stearoyl-[acp] + NADPH ⇌ a (R)-3-hydroxystearoyl-[acp] + NADP(+)  (intracellular)
   Genes: MetaCyc_GIYE_1122_MONOMER

179. MNXR23933_i, EC 4.2.1.59
   a trans-octadec-2-enoyl-[acp] + H2O ⇌ a (R)-3-hydroxystearoyl-[acp]  (intracellular)

180. MNXR3146_i, EC 1.1.1.86
   H(+) + (S)-2-hydroxy-2-ethyl-3-oxobutanoate + NADPH ⇌ (2R,3R)-2,3-dihydroxy-3-methylpentanoate + NADP(+)  (intracellular)
   Genes: MetaCyc_GIYE_3679_MONOMER

181. Ferredoxin:NADP+ oxidoreductase (MNXR2293_i), EC 1.18.1.2
   H(+) + 2 reduced ferredoxin + NADP(+) ⇌ 2 oxidized ferredoxin + NADPH  (intracellular)
   Genes: MetaCyc_GIYE_3845_MONOMER

182. plastocyanin:ferredoxin oxidoreductase (light-dependent) (MNXR61180_i), EC 1.97.1.12
   reduced ferredoxin + an oxidized plastocyanin ⇌ oxidized ferredoxin + hnu + a reduced plastocyanin  (intracellular)

183. MNXR26753_i, EC 1.10.3.9
   2 plastoquinol-9 + dioxygen ⇌ 2 plastoquinone-9 + 2 H2O + 4 hnu  (intracellular)

184. MNXR62581_i, EC 1.6.5.2
   H(+) + plastoquinone-9 + NADPH ⇌ plastoquinol-9 + NADP(+)  (intracellular)

185. Plastoquinol:oxidized-plastocyanin oxidoreductase (MNXR60778_i), EC 1.10.9.1, 1.10.99.1
   2 H(+) + plastoquinol-9 + 2 an oxidized plastocyanin ⇌ 4 H(+) + plastoquinone-9 + 2 a reduced plastocyanin  (intracellular)

186. NADPH:quinone oxidoreductase (MNXR60400_i), EC 1.6.5.10, 1.6.5.2
   H(+) + a quinone + NADPH ⇌ a quinol + NADP(+)  (intracellular)
   Genes: MetaCyc_GIYE_4135_MONOMER

187. MNXR37177_i, EC 1.1.5.4
   a quinone + (S)-malate ⇌ a quinol + oxaloacetate  (intracellular)
   Genes: MetaCyc_GIYE_2135_MONOMER

188. RXN-13408
   (S)-malate + NAD(+) ⇌ H(+) + oxaloacetate + NADH(2-)  (intracellular)
   Genes: MetaCyc_GIYE_3109_MONOMER

189. MNXR22917_i, EC 1.8.1.4
   H(+) + NADH(2-) + a [2-oxoglutarate dehydrogenase E2 protein] N6-lipoyl-L-lysine ⇌ a [2-oxoglutarate dehydrogenase E2 protein] N6-dihydrolipoyl-L-lysine + NAD(+)  (intracellular)
   Genes: MetaCyc_GIYE_115_MONOMER

190. MNXR63852_i, EC 2.3.1.61
   H(+) + a [2-oxoglutarate dehydrogenase E2 protein] N6-dihydrolipoyl-L-lysine + succinyl-CoA ⇌ CoA + a [2-oxoglutarate dehydrogenase E2 protein] N6-S-succinyldihydrolipoyl-L-lysine  (intracellular)
   Genes: MetaCyc_GIYE_686_MONOMER

191. MNXR19607_i, EC 1.2.4.2
   2 H(+) + a [2-oxoglutarate dehydrogenase E2 protein] N6-lipoyl-L-lysine + 2-oxoglutarate ⇌ a [2-oxoglutarate dehydrogenase E2 protein] N6-S-succinyldihydrolipoyl-L-lysine + CO(2)  (intracellular)
   Genes: MetaCyc_GIYE_4285_MONOMER or MetaCyc_GIYE_685_MONOMER

192. MNXR63796_i, EC 2.3.1.41
   H(+) + a dodecanoyl-[acp] + malonyl-CoA ⇌ CoA + CO(2) + a 3-oxo-myristoyl-[acp]  (intracellular)
   Genes: MetaCyc_GIYE_1120_MONOMER or MetaCyc_GIYE_1124_MONOMER or MetaCyc_GIYE_2246_MONOMER

193. MNXR37884_i, EC 2.3.1.41
   CO(2) + a 3-oxo-myristoyl-[acp] + holo-[acyl-carrier protein] ⇌ a dodecanoyl-[acp] + a malonyl-[acp]  (intracellular)
   Genes: MetaCyc_GIYE_1120_MONOMER or MetaCyc_GIYE_1124_MONOMER or MetaCyc_GIYE_2246_MONOMER

194. MNXR62388_i, EC 2.3.1.180
   a 3-oxo-glutaryl-[acp] methyl ester + CoA + CO(2) ⇌ a malonyl-[acp] + malonyl-CoA methyl ester  (intracellular)
   Genes: MetaCyc_GIYE_1120_MONOMER

195. MNXR64084_i, EC 2.3.1.41
   a cis-delta15-C34:1-[acp] + a malonyl-[acp] ⇌ a cis-delta17-3-oxo-C36:1-[acp] + CO(2) + holo-[acyl-carrier protein]  (intracellular)
   Genes: MetaCyc_GIYE_1120_MONOMER or MetaCyc_GIYE_1124_MONOMER or MetaCyc_GIYE_2246_MONOMER

196. MNXR64086_i, EC 1.1.1.100
   H(+) + a cis-delta17-3-oxo-C36:1-[acp] + NADPH ⇌ a cis-delta17-3-hydroxyC36:1-[acp] + NADP(+)  (intracellular)
   Genes: MetaCyc_GIYE_1122_MONOMER

197. MNXR64017_i, EC 1.1.1.100
   H(+) + a cis,cis-delta15,33-3-oxo-C52:2-[acp] + NADPH ⇌ a cis,cis-delta15,33-3-hydroxy C52:2-[acp] + NADP(+)  (intracellular)
   Genes: MetaCyc_GIYE_1122_MONOMER

198. MNXR64037_i, EC 1.1.1.100
   H(+) + a cis,cis-delta9,21-3-oxo-C40:2-[acp] + NADPH ⇌ a cis,cis-delta9,21-3-hydroxyC40:2-[acp] + NADP(+)  (intracellular)
   Genes: MetaCyc_GIYE_1122_MONOMER

199. MNXR64058_i, EC 1.1.1.100
   H(+) + a cis,cis-delta5,17-3-oxo-C36:2-[acp] + NADPH ⇌ a cis,cis-delta5,17-3-hydroxyC36:2[acp] + NADP(+)  (intracellular)
   Genes: MetaCyc_GIYE_1122_MONOMER

200. MNXR64079_i, EC 1.1.1.100
   H(+) + a cis,cis-delta17,29-3-oxo-C48:2-[acp] + NADPH ⇌ a cis,cis-delta17,29-3-hydroxyC48:2-[acp] + NADP(+)  (intracellular)
   Genes: MetaCyc_GIYE_1122_MONOMER

201. MNXR13278_i, EC 1.2.1.-, 1.2.1.22
   H2O + NADP(+) + (S)-lactaldehyde ⇌ 2 H(+) + (S)-lactate + NADPH  (intracellular)

202. MNXR62000_i
   pyruvate + AH2 ⇌ (S)-lactate + an oxidized electron acceptor  (intracellular)
   Genes: MetaCyc_GIYE_3484_MONOMER

203. succinate:acceptor oxidoreductase (MNXR56677_i), EC 1.3.99.1
   AH2 + fumarate(2-) ⇌ succinate(2-) + an oxidized electron acceptor  (intracellular)
   Genes: B21_00670 or B21_00671 or B21_00672 or B21_00673 or B21_03985 or B21_03986 or B21_03987 or B21_03988 or MetaCyc_GIYE_681_MONOMER or MetaCyc_GIYE_682_MONOMER or MetaCyc_GIYE_683_MONOMER or MetaCyc_GIYE_684_MONOMER or MetaCyc_GIYE_4072_MONOMER or MetaCyc_GIYE_4073_MONOMER or MetaCyc_GIYE_4074_MONOMER or MetaCyc_GIYE_4075_MONOMER

204. ammonia:acceptor oxidoreductase (MNXR56715_i), EC 1.7.99.1
   AH2 + hydroxylamine ⇌ NH4(+) + H2O + an oxidized electron acceptor  (intracellular)
   Genes: MetaCyc_GIYE_908_MONOMER

205. MNXR62671_i, EC 1.3.99.-
   AH2 + 3-oxocholest-4,24-dien-26-oyl-CoA ⇌ 3-oxocholest-4-en-26-oyl-CoA + an oxidized electron acceptor  (intracellular)

206. MNXR62670_i, EC 6.2.1.3
   2 H(+) + 3-oxocholest-4-en-26-oate + CoA + ATP ⇌ diphosphate(3-) + AMP + 3-oxocholest-4-en-26-oyl-CoA  (intracellular)
   Genes: MetaCyc_GIYE_1791_MONOMER

207. MNXR63196_i, EC 6.3.4.19
   2 H(+) + diphosphate(3-) + AMP + a [tRNAIle2]-2-lysidine34 ⇌ a [tRNAIle2]-cytidine34 + ATP + L-lysinium(1+)  (intracellular)
   Genes: MetaCyc_GIYE_186_MONOMER

208. MNXR24374_i
   beta-D-glucose 6-phosphate(2-) + L-lysinium(1+) ⇌ fructoselysine-6-phosphate + H2O  (intracellular)
   Genes: MetaCyc_GIYE_3242_MONOMER

209. R08124 (MNXR2304_i), EC 2.7.1.-
   H(+) + fructoselysine-6-phosphate + ADP ⇌ fructoselysine + ATP  (intracellular)
   Genes: MetaCyc_GIYE_3244_MONOMER

210. MNXR24182_i
   fructoselysine ⇌ psicoselysine  (intracellular)
   Genes: MetaCyc_GIYE_3243_MONOMER

211. diphosphate phosphohydrolase (MNXR4373_i), EC 3.6.1.1
   H(+) + 2 phosphate ⇌ diphosphate(3-) + H2O  (intracellular)
   Genes: MetaCyc_GIYE_4147_MONOMER

212. 2,3-dihydroxybenzoate:L-serine ligase (MNXR20335_i), EC 6.3.2.14
   3 H(+) + 6 diphosphate(3-) + 6 AMP + enterobactin ⇌ 6 ATP + 3 2,3-dihydroxybenzoate + 3 L-serine  (intracellular)
   Genes: MetaCyc_GIYE_546_MONOMER

213. MNXR36946_i, EC 3.6.1.19
   H2O + ribonucleoside triphosphate ⇌ H(+) + diphosphate(3-) + a nucleoside monophosphate  (intracellular)
   Genes: MetaCyc_GIYE_2640_MONOMER

214. MNXR61634_i, EC 3.1.11.1
   H2O + DNA ⇌ DNA + a nucleoside monophosphate  (intracellular)
   Genes: MetaCyc_GIYE_1937_MONOMER

215. MNXR37944_i, EC 3.1.13.1
   a tRNA precursor with a 5' extension and a long 3' trailer ⇌ a tRNA precursor with a 5' extension + a nucleoside monophosphate  (intracellular)
   Genes: MetaCyc_GIYE_1297_MONOMER

216. MNXR37999_i, EC 2.7.7.56
   ribonucleoside diphosphate + a tRNA precursor with a 5' extension ⇌ a tRNA precursor with a 5' extension and a short 3' extension + phosphate  (intracellular)
   Genes: MetaCyc_GIYE_3521_MONOMER

217. MNXR24313_i, EC 3.1.26.12
   a polycistronic tRNA precursor ⇌ a tRNA precursor with a 5' extension and a short 3' extension + a polycistronic tRNA precursor  (intracellular)
   Genes: MetaCyc_GIYE_1637_MONOMER or MetaCyc_GIYE_2193_MONOMER or MetaCyc_GIYE_3119_MONOMER

218. MNXR19665_i, EC 3.1.26.5
   a tRNA precursor with a 5' extension and a short 3' extension ⇌ a single-stranded RNA + a tRNA precursor with a short 3' extension  (intracellular)
   Genes: MetaCyc_GIYE_1637_MONOMER or MetaCyc_GIYE_2193_MONOMER or MetaCyc_GIYE_3119_MONOMER or MetaCyc_GIYE_3608_MONOMER

219. MNXR19661_i, EC 3.1.26.12
   RNase E degradation substrate mRNA ⇌ a single-stranded RNA  (intracellular)
   Genes: MetaCyc_GIYE_1637_MONOMER or MetaCyc_GIYE_2193_MONOMER or MetaCyc_GIYE_3119_MONOMER

220. MNXR63952_i, EC 3.1.27.6
   rRNA ⇌ 2 a single-stranded RNA  (intracellular)
   Genes: MetaCyc_GIYE_572_MONOMER

221. MNXR24326_i, EC 3.1.27.6
   23S rRNA ⇌ 2 a single-stranded RNA  (intracellular)
   Genes: MetaCyc_GIYE_572_MONOMER

222. MNXR24323_i, EC 3.1.26.12
   RNase G degradation substrate mRNA ⇌ 2 a single-stranded RNA  (intracellular)
   Genes: MetaCyc_GIYE_1637_MONOMER or MetaCyc_GIYE_2193_MONOMER or MetaCyc_GIYE_3119_MONOMER

223. MNXR24322_i, EC 3.1.26.12
   5S rRNA + 2 a single-stranded RNA ⇌ 9S rRNA  (intracellular)
   Genes: MetaCyc_GIYE_1637_MONOMER or MetaCyc_GIYE_2193_MONOMER or MetaCyc_GIYE_3119_MONOMER

224. MNXR24308_i, EC 3.1.26.5
   a tRNA precursor with a 5' extension ⇌ a single-stranded RNA + an uncharged tRNA  (intracellular)
   Genes: MetaCyc_GIYE_1637_MONOMER or MetaCyc_GIYE_2193_MONOMER or MetaCyc_GIYE_3119_MONOMER or MetaCyc_GIYE_3608_MONOMER

225. MNXR19663_i, EC 3.1.26.3
   RNase III mRNA processing substrate ⇌ RNase III processing product mRNA + 2 a single-stranded RNA  (intracellular)
   Genes: MetaCyc_GIYE_1637_MONOMER or MetaCyc_GIYE_2193_MONOMER or MetaCyc_GIYE_3119_MONOMER or MetaCyc_GIYE_1790_MONOMER or MetaCyc_GIYE_2468_MONOMER

226. MNXR24321_i, EC 3.1.26.12
   RNase E mRNA processing substrate ⇌ RNase E processing product mRNA + a single-stranded RNA  (intracellular)
   Genes: MetaCyc_GIYE_1637_MONOMER or MetaCyc_GIYE_2193_MONOMER or MetaCyc_GIYE_3119_MONOMER

227. MNXR61664_i, EC 3.1.26.-, 3.1.27.6
   messenger RNA ⇌ 2 a single-stranded RNA  (intracellular)
   Genes: MetaCyc_GIYE_572_MONOMER

228. MNXR38000_i, EC 2.7.7.56
   ribonucleoside diphosphate + an uncharged tRNA ⇌ a tRNA precursor with a short 3' extension + phosphate  (intracellular)
   Genes: MetaCyc_GIYE_3521_MONOMER

229. MNXR38002_i, EC 3.1.13.5
   a tRNA precursor with a short 3' extension ⇌ an uncharged tRNA + a nucleoside monophosphate  (intracellular)
   Genes: MetaCyc_GIYE_1637_MONOMER

230. MNXR61637_i, EC 3.1.11.6
   H2O + single-stranded DNA ⇌ a single-stranded oligodeoxyribonucleotide + a nucleoside monophosphate  (intracellular)
   Genes: MetaCyc_GIYE_378_MONOMER or MetaCyc_GIYE_2406_MONOMER

231. 5'-ribonucleotide phosphohydrolase (MNXR36394_i), EC 3.1.3.31, 3.1.3.5
   H2O + a nucleoside monophosphate ⇌ ribonucleoside + phosphate  (intracellular)
   Genes: MetaCyc_GIYE_632_MONOMER

232. Nucleotide phosphohydrolase (MNXR48454_i), EC 3.1.3.31
   H2O + a nucleotide ⇌ ribonucleoside + phosphate  (intracellular)
   Genes: MetaCyc_GIYE_4307_MONOMER

233. MNXR61655_i, EC 3.1.26.4
   H2O + a RNA-DNA hybrid ⇌ DNA + a nucleoside monophosphate  (intracellular)
   Genes: MetaCyc_GIYE_181_MONOMER or MetaCyc_GIYE_213_MONOMER

234. MNXR36848_i, EC 3.1.13.1
   a nucleoside monophosphate ⇌ RNase II degradation substrate mRNA  (intracellular)
   Genes: MetaCyc_GIYE_1637_MONOMER or MetaCyc_GIYE_2193_MONOMER or MetaCyc_GIYE_3119_MONOMER or MetaCyc_GIYE_1297_MONOMER

235. MNXR38004_i, EC 3.1.13.1
   a nucleoside monophosphate ⇌ mutated tRNA  (intracellular)
   Genes: MetaCyc_GIYE_1297_MONOMER

236. MNXR61639_i, EC 3.1.13.3
   H2O + oligonucleotide ⇌ a nucleoside monophosphate  (intracellular)
   Genes: MetaCyc_GIYE_4081_MONOMER

237. MNXR38001_i, EC 3.1.13.5
   a tRNA precursor with a 5' extension and a short 3' extension ⇌ a tRNA precursor with a 5' extension + a nucleoside monophosphate  (intracellular)
   Genes: MetaCyc_GIYE_1637_MONOMER

238. MNXR36846_i, EC 3.1.11.2
   DNA ⇌ DNA + a nucleoside monophosphate  (intracellular)
   Genes: MetaCyc_GIYE_1734_MONOMER

239. MNXR37998_i, EC 3.1.13.1
   a tRNA precursor with a 5' extension and a long 3' trailer ⇌ a tRNA precursor with a 5' extension and a short 3' extension + a nucleoside monophosphate  (intracellular)
   Genes: MetaCyc_GIYE_1637_MONOMER or MetaCyc_GIYE_2193_MONOMER or MetaCyc_GIYE_3119_MONOMER or MetaCyc_GIYE_1297_MONOMER

240. Deoxynucleoside triphosphate:DNA deoxynucleotidyltransferase (MNXR59141_i), EC 2.7.7.31, 2.7.7.49, 2.7.7.7
   2'-deoxyribonucleoside triphosphate + DNA ⇌ diphosphate(3-) + DNA  (intracellular)
   Genes: MetaCyc_GIYE_1191_MONOMER or MetaCyc_GIYE_62_MONOMER or MetaCyc_GIYE_182_MONOMER or MetaCyc_GIYE_214_MONOMER or MetaCyc_GIYE_233_MONOMER or MetaCyc_GIYE_429_MONOMER or MetaCyc_GIYE_602_MONOMER or MetaCyc_GIYE_1128_MONOMER or MetaCyc_GIYE_1829_MONOMER or MetaCyc_GIYE_3605_MONOMER or MetaCyc_GIYE_3785_MONOMER or MetaCyc_GIYE_4177_MONOMER or MetaCyc_GIYE_4305_MONOMER

241. MNXR36914_i, EC 3.2.2.23
   DNA + 2,6-diamino-5-formamido-4-hydroxypyrimidine ⇌ a DNA containing ring-opened 7-methylguanine + H2O  (intracellular)
   Genes: MetaCyc_GIYE_3513_MONOMER

242. MNXR36856_i, EC 3.1.21.3
   ATP + DNA ⇌ ADP + a double stranded DNA with 5'-terminal phosphate + phosphate  (intracellular)
   Genes: MetaCyc_GIYE_4271_MONOMER

243. MNXR61646_i, EC 3.1.21.4, 3.1.21.5
   H2O + DNA ⇌ a double stranded DNA with 5'-terminal phosphate  (intracellular)
   Genes: MetaCyc_GIYE_4264_MONOMER or MetaCyc_GIYE_4265_MONOMER

244. MNXR61738_i, EC 3.2.2.21
   DNA + an alkylated nucleobase ⇌ an alkylated DNA + H2O  (intracellular)
   Genes: MetaCyc_GIYE_1997_MONOMER

245. 3.2.2.20-RXN (_3.2.2.20-RXN)
   a DNA with alkylated adenine + H2O ⇌ DNA + 3-methyladenine  (intracellular)
   Genes: MetaCyc_GIYE_3420_MONOMER

246. MNXR24216_i, EC 3.2.2.20
   3-methyladenine + a DNA containing a purinic site ⇌ a DNA with alkylated adenine + H2O  (intracellular)
   Genes: MetaCyc_GIYE_3420_MONOMER

247. MNXR61938_i, EC 6.5.1.2
   DNA + NAD(+) + (deoxynucleotides)(m) ⇌ AMP + beta-nicotinamide D-ribonucleotide + (deoxynucleotides)(m)  (intracellular)
   Genes: MetaCyc_GIYE_2316_MONOMER

248. MNXR62007_i, EC 6.2.1.-
   diphosphate(3-) + AMP + L-carnitinyl-CoA ⇌ CoA + (R)-carnitine + ATP  (intracellular)
   Genes: MetaCyc_GIYE_41_MONOMER

249. MNXR63868_i, EC 2.8.3.-
   4-(trimethylammonio)butanoate + L-carnitinyl-CoA ⇌ (R)-carnitine + gamma-butyrobetainyl-CoA  (intracellular)

250. MNXR61909_i, EC 1.3.99.-
   crotonobetainyl-CoA + AH2 ⇌ gamma-butyrobetainyl-CoA + an oxidized electron acceptor  (intracellular)
   Genes: MetaCyc_GIYE_43_MONOMER

251. MNXR62003_i, EC 1.1.99.13
   AH2 + 3'-ketolactose ⇌ an oxidized electron acceptor + alpha-lactose  (intracellular)

252. D-amino-acid:(acceptor) oxidoreductase (deaminating) (MNXR60369_i), EC 1.4.99.1
   H2O + a D-amino acid + an oxidized electron acceptor ⇌ H(+) + NH4(+) + AH2 + a 2-oxocarboxylate  (intracellular)
   Genes: MetaCyc_GIYE_1197_MONOMER

253. MNXR62055_i, EC 1.14.-.-
   H2O + 3-demethylubiquinol-8 + an oxidized electron acceptor ⇌ 5-methoxy-2-methyl-3-octaprenylhydroquinone + AH2 + dioxygen  (intracellular)
   Genes: MetaCyc_GIYE_623_MONOMER

254. MNXR36762_i, EC 2.1.1.201
   H(+) + 5-methoxy-2-methyl-3-octaprenylhydroquinone + S-adenosyl-L-homocysteine ⇌ S-adenosyl-L-methionine + 6-methoxy-2-octaprenylhydroquinone  (intracellular)
   Genes: MetaCyc_GIYE_3757_MONOMER

255. MNXR36761_i, EC 1.14.13.-
   H2O + NADP(+) + 6-methoxy-2-octaprenylhydroquinone ⇌ H(+) + 2-methoxy-6-(all-trans-octaprenyl)phenol + dioxygen + NADPH  (intracellular)
   Genes: MetaCyc_GIYE_2760_MONOMER

256. MNXR11020_i, EC 1.1.3.6
   cholesterol + dioxygen ⇌ hydrogen peroxide + cholest-5-en-3-one  (intracellular)

257. MNXR22310_i, EC 5.3.3.1
   cholest-4-en-3-one ⇌ cholest-5-en-3-one  (intracellular)

258. MNXR22309_i, EC 1.1.1.145
   H(+) + NADH(2-) + cholest-5-en-3-one ⇌ cholesterol + NAD(+)  (intracellular)

259. MNXR22914_i, EC 1.1.1.1
   H(+) + NADH(2-) + 3-methylthiopropanal ⇌ 3-methylthiopropanol + NAD(+)  (intracellular)
   Genes: MetaCyc_GIYE_1469_MONOMER

260. acyl-[acyl-carrier-protein]:NAD+ oxidoreductase (MNXR56671_i), EC 1.3.1.9
   H(+) + NADH(2-) + a trans-2-enoyl-[acyl-carrier protein] ⇌ NAD(+) + acyl-[acyl-carrier protein]  (intracellular)
   Genes: MetaCyc_GIYE_1299_MONOMER

261. MNXR61473_i, EC 1.8.1.4
   H(+) + NADH(2-) + a [lipoyl-carrier protein] N6-lipoyl-L-lysine ⇌ a [lipoyl-carrier protein] N6-dihydrolipoyl-L-lysine + NAD(+)  (intracellular)
   Genes: MetaCyc_GIYE_115_MONOMER

262. MNXR22092_i, EC 1.18.1.3
   H(+) + a reduced 2[4Fe-4s] ferredoxin + NAD(+) ⇌ NADH(2-) + an oxidized 2[4Fe-4s] ferredoxin  (intracellular)
   Genes: MetaCyc_GIYE_2441_MONOMER

263. MNXR23952_i, EC 1.3.1.9
   H(+) + NADH(2-) + a trans dodec-2-enoyl-[acp] ⇌ a dodecanoyl-[acp] + NAD(+)  (intracellular)
   Genes: MetaCyc_GIYE_1299_MONOMER

264. MNXR20704_i, EC 1.2.1.3
   H2O + octanal + NAD(+) ⇌ 2 H(+) + NADH(2-) + octanoate  (intracellular)
   Genes: MetaCyc_GIYE_1513_MONOMER

265. MNXR62693_i, EC 1.2.1.-
   4 H(+) + NADH(2-) + 3-oxocholest-4-en-26-oate ⇌ 3-oxocholest-4-en-26-al + H2O + NAD(+)  (intracellular)

266. MNXR62694_i, EC 1.1.1.-
   H(+) + NADH(2-) + dioxygen + 3-oxocholest-4-en-26-ol ⇌ 3-oxocholest-4-en-26-al + 2 H2O + NAD(+)  (intracellular)

267. MNXR21032_i, EC 1.1.1.1
   H(+) + NADH(2-) + (5-hydroxyindol-3-yl)acetaldehyde ⇌ NAD(+) + 5-hydroxytryptophol  (intracellular)
   Genes: MetaCyc_GIYE_318_MONOMER or MetaCyc_GIYE_1469_MONOMER

268. MNXR61444_i, EC 1.1.1.211, 1.1.1.35
   H(+) + NADH(2-) + 3-oxo-fatty acyl-CoA(4-) ⇌ a (3S)-3-hydroxyacyl-CoA + NAD(+)  (intracellular)
   Genes: MetaCyc_GIYE_3768_MONOMER

269. MNXR20609_i, EC 5.1.2.3
   a (3R)-3-hydroxyacyl-CoA ⇌ a (3S)-3-hydroxyacyl-CoA  (intracellular)
   Genes: MetaCyc_GIYE_3768_MONOMER

270. MNXR20333_i, EC 4.2.1.17, 4.2.1.74
   H2O + a trans-2-enoyl-CoA ⇌ a (3S)-3-hydroxyacyl-CoA  (intracellular)
   Genes: MetaCyc_GIYE_3768_MONOMER

271. (S)-3-methyl-2-oxopentanoate:NAD+ 2-oxidoreductase (CoA-methylbutanoylating) (MNXR32040_i), EC 1.2.1.-, 1.2.1.25
   CoA + (S)-3-methyl-2-oxovalerate + NAD(+) ⇌ NADH(2-) + CO(2) + 2-methylbutanoyl-CoA  (intracellular)
   Genes: MetaCyc_GIYE_115_MONOMER

272. MNXR37192_i, EC 2.3.1.168
   2-methylbutanoyl-CoA + an [apo BCAA dehydrogenase E2 protein] N6-dihydrolipoyl-L-lysine ⇌ [lipoamide acyltransferase] N6-S-[2-methylbutanoyl]dihydrolipoyl-L-lysine + CoA  (intracellular)

273. MNXR20554_i, EC 1.2.4.4
   (S)-3-methyl-2-oxovalerate + an [apo BCAA dehydrogenase E2 protein] N6-lipoyl-L-lysine ⇌ [lipoamide acyltransferase] N6-S-[2-methylbutanoyl]dihydrolipoyl-L-lysine + CO(2)  (intracellular)

274. MNXR63795_i, EC 2.3.1.41
   H(+) + a decanoyl-[acp] + malonyl-CoA ⇌ CoA + CO(2) + a 3-oxo-dodecanoyl-[acp]  (intracellular)
   Genes: MetaCyc_GIYE_1120_MONOMER or MetaCyc_GIYE_1124_MONOMER or MetaCyc_GIYE_2246_MONOMER

275. MNXR23874_i, EC 1.1.1.100
   H(+) + NADPH + a 3-oxo-dodecanoyl-[acp] ⇌ a (R)-3-hydroxydodecanoyl-[acp] + NADP(+)  (intracellular)
   Genes: MetaCyc_GIYE_1122_MONOMER

276. MNXR23875_i, EC 4.2.1.59
   H2O + a trans dodec-2-enoyl-[acp] ⇌ a (R)-3-hydroxydodecanoyl-[acp]  (intracellular)

277. nitric oxide, NADPH2:oxygen oxidoreductase (MNXR3850_i), EC 1.14.12.17
   H(+) + 2 nitrate + NADP(+) ⇌ 2 nitric oxide + 2 dioxygen + NADPH  (intracellular)
   Genes: MetaCyc_GIYE_2451_MONOMER

278. MNXR22275_i, EC 1.7.9.-
   H2O + 2 an oxidized pseudoazurin + dinitrogen oxide ⇌ 2 H(+) + a reduced pseudoazurin + 2 nitric oxide  (intracellular)
   Genes: MetaCyc_GIYE_2577_MONOMER

279. MNXR62051_i, EC 1.7.2.1
   H2O + nitric oxide + ferricytochrome c ⇌ 2 H(+) + nitrite + a reduced c-type cytochrome  (intracellular)

280. MNXR61915_i, EC 1.11.1.5
   2 H2O + 2 ferricytochrome c ⇌ 2 a reduced c-type cytochrome + hydrogen peroxide  (intracellular)
   Genes: MetaCyc_GIYE_3386_MONOMER

281. MNXR62554_i, EC 1.7.2.4
   H2O + 2 ferricytochrome c + dinitrogen ⇌ 2 H(+) + 2 a reduced c-type cytochrome + dinitrogen oxide  (intracellular)

282. MNXR62050_i, EC 1.7.2.5
   H2O + 2 ferricytochrome c + dinitrogen oxide ⇌ 2 H(+) + 2 a reduced c-type cytochrome + 2 nitric oxide  (intracellular)
   Genes: MetaCyc_GIYE_2576_MONOMER or MetaCyc_GIYE_2577_MONOMER

283. MNXR61999_i, EC 1.1.2.3
   (S)-lactate + 2 ferricytochrome c ⇌ 2 a reduced c-type cytochrome + pyruvate  (intracellular)
   Genes: MetaCyc_GIYE_3484_MONOMER

284. 2-Acetolactate pyruvate-lyase (carboxylating) (MNXR56370_i), EC 2.2.1.6
   pyruvate + 2-Hydroxyethyl-ThPP ⇌ H(+) + 2-acetyllactate + Thiamine diphosphate  (intracellular)
   Genes: B21_00078 or B21_00079 or B21_03496 or B21_03497 or B21_03595 or B21_03596

285. MNXR63289_i
   H(+) + 2-acetyllactate + an oxidized electron acceptor ⇌ CO(2) + butane-2,3-dione + AH2  (intracellular)

286. NADH:acceptor oxidoreductase (MNXR56309_i), EC 1.6.99.3, 1.6.99.5
   H(+) + NADH(2-) + an oxidized electron acceptor ⇌ AH2 + NAD(+)  (intracellular)
   Genes: MetaCyc_GIYE_1138_MONOMER

287. MNXR62678_i, EC 1.3.99.-
   3-oxo-23,24-bisnorchol-4-en-22-oyl-CoA + an oxidized electron acceptor ⇌ 3-oxo-23,24-bisnorchol-4,17(20)-dien-22-oyl-CoA + AH2  (intracellular)

288. MNXR22339_i, EC 4.2.1.-
   3-oxo-23,24-bisnorchol-4,17(20)-dien-22-oyl-CoA + H2O ⇌ 3-oxo-23,24-bisnorchol-4-en-17-ol-22-oyl-CoA  (intracellular)

289. MNXR62679_i, EC 2.3.1.-
   androstenedione + propanoyl-CoA ⇌ 3-oxo-23,24-bisnorchol-4-en-17-ol-22-oyl-CoA  (intracellular)

290. MNXR62673_i, EC 1.3.99.-
   3-oxochol-4-en-24-oyl-CoA + an oxidized electron acceptor ⇌ 3-oxochol-4,22-dien-24-oyl-CoA + AH2  (intracellular)

291. MNXR22323_i, EC 4.2.1.-
   3-oxochol-4,22-dien-24-oyl-CoA + H2O ⇌ 22-hydroxy-3-oxochol-4-en-24-oyl-CoA  (intracellular)

292. MNXR22324_i, EC 1.1.1.35
   H(+) + NADH(2-) + 3,22-dioxochol-4-en-24-oyl-CoA ⇌ NAD(+) + 22-hydroxy-3-oxochol-4-en-24-oyl-CoA  (intracellular)

293. MNXR20352_i, EC 1.18.1.3
   H(+) + 2 a reduced [2Fe-2S] ferredoxin + NAD(+) ⇌ NADH(2-) + 2 an oxidized [2Fe-2S] ferredoxin  (intracellular)
   Genes: MetaCyc_GIYE_2441_MONOMER

294. MNXR22693_i, EC 1.1.1.-
   H(+) + NADH(2-) + indole-3-glyoxal ⇌ indole-3-ketol + NAD(+)  (intracellular)
   Genes: MetaCyc_GIYE_1469_MONOMER